One subsystem of AGORA2 Enterococcus faecalis B1933, a genome-scale metabolic model of Enterococcus faecalis B1933, version 2.01: 14 reactions and 18 genes.

- 5-Deoxyadenosine + H2O → 5-deoxyribose + Adenine in the cytosol. 5-deoxyadenosine nuclosidase, no gene assigned.
- S-Adenosyl-L-methionine + H+ → S-Adenosylmethioninamine + CO2 in the cytosol. Adenosylmethionine Decarboxylase (EC 4.1.1.50), no gene assigned. Rhea 15984; KEGG R00178; MetaNetX MNXR95455.
- agmatinium(2+) + H2O → N-Carbamoylputrescine + Ammonium in the cytosol. Agmantine deiminase (EC 3.5.3.12), encoded by SO9_RS08085. MetaNetX MNXR81576.
- L-arginine + H2O → L-citrulline + Ammonium in the cytosol. Arginine deiminase (EC 3.5.3.6), encoded by SO9_RS04645. MetaNetX MNXR81722.
- ATP + CO2 + Ammonium ⇌ ADP + Carbamoyl phosphate + 2 H+ in the cytosol. Carbamate kinase (EC 2.7.2.2), encoded by SO9_RS08090 or SO9_RS04655 or SO9_RS06340 or SO9_RS16545. MetaNetX MNXR81878.
- 2-Oxoglutarate + erythro-4-hydroxy-L-glutamate(1-) → 4-hydroxy-2-oxoglutarate(2-) + L-glutamate in the cytosol. L-Erythro-4-Hydroxyglutamate:2-Oxoglutarate Aminotransferase (EC 2.6.1.1), encoded by SO9_RS15765 or SO9_RS08795 or SO9_RS04710. MetaNetX MNXR33771.
- 4-hydroxy-2-oxoglutarate(2-) ⇌ glyoxylate + Pyruvate in the cytosol. 2-dehydro-3-deoxy-phosphogluconate aldolase (EC 4.1.2.14), encoded by (SO9_RS06515 or SO9_RS15505 or SO9_RS19530) and (SO9_RS19530 or SO9_RS15505 or SO9_RS06515). MetaNetX MNXR1487.
- ATP + L-glutamate → ADP + L-Glutamate 5-phosphate in the cytosol. glutamate 5-kinase (EC 2.7.2.11), encoded by 1157383.3.81.peg. MetaNetX MNXR32778.
- L-Glutamate 5-phosphate + H+ + NADPH ⇌ L-Glutamate 5-semialdehyde + NADP+ + phosphate in the cytosol. Glutamate-5-semialdehyde dehydrogenase, reversible (EC 1.2.1.41), encoded by 1157383.3.80.peg. MetaNetX MNXR2454.
- N(2)-acetyl-L-ornithine + L-glutamate ⇌ N-acetyl-L-glutamate(2-) + Ornithine in the cytosol. ornithine transacetylase (EC 2.3.1.35), encoded by 1157383.3.2385_17.peg. MetaNetX MNXR32051.
- 2-Oxoglutarate + Ornithine → L-Glutamate 5-semialdehyde + L-glutamate in the cytosol. ornithine transaminase (EC 2.6.1.13), no gene assigned. MetaNetX MNXR32050.
- 5-Methylthioadenosine + H2O → 5-Methylthio-D-ribose + Adenine in the cytosol. methylthioadenosine nucleosidase (EC 3.2.2.16), encoded by SO9_RS17095 and SO9_RS17095. MetaNetX MNXR3638.
- NADP+ + L-proline ⇌ 1-Pyrroline-5-carboxylate + 2 H+ + NADPH in the cytosol. L-ProlineNADP+ 5-oxidoreductase (EC 1.5.1.2), encoded by SO9_RS09135 or SO9_RS15995. MetaNetX MNXR7299.
- NAD+ + L-proline → 1-Pyrroline-5-carboxylate + 2 H+ + NADH in the cytosol. L-ProlineNAD+ 5-Oxidoreductase (EC 1.5.1.2, 1.5.99.8), encoded by SO9_RS09135 or SO9_RS15995. Rhea 14108; KEGG R01248; MetaNetX MNXR102303.

Genes: SO9_RS08085, SO9_RS04645, SO9_RS08090, SO9_RS04655, SO9_RS06340, SO9_RS16545, SO9_RS06515, SO9_RS15505, SO9_RS19530, SO9_RS15765, SO9_RS08795, SO9_RS04710, 1157383.3.80.peg, 1157383.3.81.peg, SO9_RS17095, 1157383.3.2385_17.peg, SO9_RS09135, SO9_RS15995

Subsystem: Arginine and proline metabolism